Carbon fixation in photosynthetic organisms in Escherichia coli (strain ATCC 55124 / KO11)
Subsystem of Path2Models BMID000000141052, a genome-scale metabolic model of Escherichia coli (strain ATCC 55124 / KO11). It holds 20 reactions and 43 genes.
The model assigns no subsystems; reactions are grouped by the KEGG pathway of their KEGG reaction, so a group may be only a fragment of its pathway. Arrows are two-way because the pipeline did not curate directions.

1. D-fructose-1,6-bisphosphate D-glyceraldehyde-3-phosphate-lyase (glycerone-phosphate-forming) (MNXR2184_i), EC 4.1.2.13
   D-fructofuranose 1,6-bisphosphate(4-) ⇌ D-glyceraldehyde 3-phosphate + glycerone phosphate  (intracellular)
   Genes: EKO11_0806 or EKO11_1657 or MetaCyc_GI1Q_820_MONOMER

2. D-glyceraldehyde-3-phosphate:NAD+ oxidoreductase (phosphorylating) (MNXR2549_i), EC 1.2.1.12, 1.2.1.13, 1.2.1.59
   H(+) + NADH(2-) + 3-phosphonato-D-glyceroyl phosphate(4-) ⇌ D-glyceraldehyde 3-phosphate + NAD(+) + phosphate  (intracellular)
   Genes: EKO11_1996 or EKO11_2402 or MetaCyc_GI1Q_2038_MONOMER or MetaCyc_GI1Q_2446_MONOMER

3. D-glyceraldehyde-3-phosphate aldose-ketose-isomerase (MNXR5115_i), EC 5.3.1.1
   glycerone phosphate ⇌ D-glyceraldehyde 3-phosphate  (intracellular)
   Genes: EKO11_4396 or MetaCyc_GI1Q_4491_MONOMER

4. Sedoheptulose-7-phosphate:D-glyceraldehyde-3-phosphate glycolaldehyde transferase (MNXR56324_i), EC 2.2.1.1
   sedoheptulose 7-phosphate(2-) + D-glyceraldehyde 3-phosphate ⇌ D-xylulose 5-phosphate(2-) + D-ribose 5-phosphate  (intracellular)
   Genes: EKO11_0792 or EKO11_1273 or MetaCyc_GI1Q_806_MONOMER or MetaCyc_GI1Q_1299_MONOMER

5. D-ribose-5-phosphate aldose-ketose-isomerase (MNXR55894_i), EC 5.3.1.20, 5.3.1.6
   D-ribulose 5-phosphate(2-) ⇌ D-ribose 5-phosphate  (intracellular)
   Genes: EKO11_0818 or EKO11_4228 or MetaCyc_GI1Q_832_MONOMER or MetaCyc_GI1Q_4311_MONOMER

6. D-Ribulose-5-phosphate 3-epimerase (MNXR4653_i), EC 5.1.3.1
   D-xylulose 5-phosphate(2-) ⇌ D-ribulose 5-phosphate(2-)  (intracellular)
   Genes: EKO11_0359 or MetaCyc_GI1Q_361_MONOMER or MetaCyc_GI1Q_4316_MONOMER

7. ATP:D-ribulose-5-phosphate 1-phosphotransferase (MNXR8268_i), EC 2.7.1.19
   H(+) + D-ribulose 1,5-bisphosphate(4-) + ADP ⇌ D-ribulose 5-phosphate(2-) + ATP  (intracellular)
   Genes: EKO11_0389 or MetaCyc_GI1Q_391_MONOMER

8. D-Fructose 6-phosphate:D-glyceraldehyde-3-phosphate glycolaldehyde transferase (MNXR35646_i), EC 2.2.1.1
   D-xylulose 5-phosphate(2-) + D-erythrose 4-phosphate(2-) ⇌ D-glyceraldehyde 3-phosphate + beta-D-fructofuranose 6-phosphate(2-)  (intracellular)
   Genes: EKO11_0792 or EKO11_1273 or MetaCyc_GI1Q_806_MONOMER or MetaCyc_GI1Q_1299_MONOMER

9. D-glyceraldehyde-3-phosphate:NADP+ oxidoreductase (phosphorylating) (MNXR2550_i), EC 1.2.1.13, 1.2.1.59
   H(+) + 3-phosphonato-D-glyceroyl phosphate(4-) + NADPH ⇌ NADP(+) + D-glyceraldehyde 3-phosphate + phosphate  (intracellular)
   Genes: EKO11_1996 or EKO11_2402

10. (S)-Malate:NADP+ oxidoreductase(oxaloacetate-decarboxylating) (MNXR3471_i), EC 1.1.1.38, 1.1.1.39, 1.1.1.40, 4.1.1.3
   CO(2) + pyruvate + NADPH ⇌ NADP(+) + (S)-malate  (intracellular)
   Genes: EKO11_1275 or MetaCyc_GI1Q_152_MONOMER or MetaCyc_GI1Q_497_MONOMER or MetaCyc_GI1Q_3135_MONOMER

11. (S)-malate:NAD+ oxidoreductase (MNXR3464_i), EC 1.1.1.299, 1.1.1.37, 1.1.1.38
   H(+) + NADH(2-) + oxaloacetate ⇌ NAD(+) + (S)-malate  (intracellular)
   Genes: EKO11_0488 or MetaCyc_GI1Q_1578_MONOMER

12. (S)-malate:NAD+ oxidoreductase (decarboxylating) (MNXR3470_i), EC 1.1.1.38, 1.1.1.39, 1.1.1.40, 4.1.1.3
   NAD(+) + (S)-malate ⇌ NADH(2-) + CO(2) + pyruvate  (intracellular)
   Genes: EKO11_2341 or EKO11_1275 or MetaCyc_GI1Q_152_MONOMER or MetaCyc_GI1Q_497_MONOMER or MetaCyc_GI1Q_3135_MONOMER or MetaCyc_GI1Q_2409_MONOMER or MetaCyc_GI1Q_2436_MONOMER

13. ATP:oxaloacetate carboxy-lyase (transphosphorylating;phosphoenolpyruvate-forming) (MNXR4383_i), EC 4.1.1.49
   CO(2) + ADP + phosphoenolpyruvate ⇌ ATP + oxaloacetate  (intracellular)
   Genes: EKO11_0342 or EKO11_4356 or MetaCyc_GI1Q_344_MONOMER

14. phosphate:oxaloacetate carboxy-lyase (adding phosphate;phosphoenolpyruvate-forming) (MNXR4381_i), EC 4.1.1.31
   H(+) + oxaloacetate + phosphate ⇌ CO(2) + H2O + phosphoenolpyruvate  (intracellular)
   Genes: EKO11_4356 or EKO11_0342

15. (S)-malate:NADP+ oxidoreductase (MNXR3468_i), EC 1.1.1.299, 1.1.1.82
   H(+) + oxaloacetate + NADPH ⇌ NADP(+) + (S)-malate  (intracellular)
   Genes: EKO11_0488 or MetaCyc_GI1Q_152_MONOMER or MetaCyc_GI1Q_497_MONOMER or MetaCyc_GI1Q_3135_MONOMER

16. L-Aspartate:2-oxoglutarate aminotransferase (MNXR32641_i), EC 2.6.1.1
   oxaloacetate + L-glutamate ⇌ 2-oxoglutarate + L-aspartate(1-)  (intracellular)
   Genes: EKO11_1475 or MetaCyc_GI1Q_2952_MONOMER

17. L-Alanine:2-oxoglutarate aminotransferase (MNXR32635_i), EC 2.6.1.2
   pyruvate + L-glutamate ⇌ 2-oxoglutarate + L-alanine zwitterion  (intracellular)
   Genes: EKO11_1475

18. D-Fructose-1,6-bisphosphate 1-phosphohydrolase (MNXR39683_i), EC 3.1.3.11
   H2O + D-fructofuranose 1,6-bisphosphate(4-) ⇌ beta-D-fructofuranose 6-phosphate(2-) + phosphate  (intracellular)
   Genes: EKO11_4079 or EKO11_2053 or EKO11_4399 or MetaCyc_GI1Q_4158_MONOMER or MetaCyc_GI1Q_810_MONOMER

19. Sedoheptulose 1,7-bisphosphate D-glyceraldehyde-3-phosphate-lyase (MNXR2186_i), EC 4.1.2.-, 4.1.2.13
   D-erythrose 4-phosphate(2-) + glycerone phosphate ⇌ sedoheptulose 1,7-bisphosphate(4-)  (intracellular)
   Genes: EKO11_0806 or EKO11_1657

20. ATP:3-phospho-D-glycerate 1-phosphotransferase (MNXR4189_i), EC 2.7.2.3
   3-phosphonato-D-glyceroyl phosphate(4-) + ADP ⇌ 3-phospho-D-glycerate + ATP  (intracellular)
   Genes: EKO11_0805 or MetaCyc_GI1Q_819_MONOMER